Teichoic acid biosynthesis - Burkholderia pseudomallei TSV202
KEGG pathway but00552
Organism: Burkholderia pseudomallei TSV202 (Prokaryotes > Bacteria > Betaproteobacteria > Burkholderia)
Genes are placed on KEGG's reference pathway by orthology. The organism may not use every step.
Class: Metabolism > Glycan biosynthesis and metabolism

[Reactions]
- di-trans,poly-cis-Undecaprenyl diphosphate => di-trans,poly-cis-Undecaprenyl phosphate. di-trans,poly-cis-Undecaprenyl diphosphate + H2O <=> di-trans,poly-cis-Undecaprenyl phosphate + Orthophosphate (R05627, EC 3.6.1.27). Catalysed by undecaprenyl-diphosphatase: uppP (X994_3516), X994_1277; undecaprenyl-diphosphatase: X994_4673.
